Fatty acid synthesis in an organism or community that the file does not name
Subsystem of E3R11_ (sirno/niche_expansion_data), a genome-scale metabolic model of an organism or community that the file does not name. It holds 14 reactions and 4 genes.
The model file names no subsystems; reactions are grouped by the subsystem or pathway that their identifiers have in BiGG, VMH, KEGG or MetaCyc, so a group may be only a fragment of its pathway.

reaction | equation | compartment | EC | gene rule | PMID
Fatty acid biosynthesis (n-C10:0) | Acetoacetyl-ACP + 11 H+ + 3 Malonyl-[acyl-carrier protein] + 8 NADPH → 3 Acyl carrier protein + 3 CO2 + Decanoyl-ACP (n-C10:0ACP) + 4 H2O + 8 NADP+ | cytosol | - | SEED_fig_6666666_304737_peg_3189 | -
Fatty acid biosynthesis (n-C12:0) | Decanoyl-ACP (n-C10:0ACP) + 3 H+ + Malonyl-[acyl-carrier protein] + 2 NADPH → Acyl carrier protein + CO2 + Dodecanoyl-ACP (n-C12:0ACP) + H2O + 2 NADP+ | cytosol | - | SEED_fig_6666666_304737_peg_3189 | -
Fatty acid biosynthesis (n-C14:0) | Dodecanoyl-ACP (n-C12:0ACP) + 3 H+ + Malonyl-[acyl-carrier protein] + 2 NADPH → Acyl carrier protein + CO2 + H2O + Myristoyl-ACP (n-C14:0ACP) + 2 NADP+ | cytosol | - | SEED_fig_6666666_304737_peg_3189 | -
Fatty acid biosynthesis (n-C16:0) | 3 H+ + Malonyl-[acyl-carrier protein] + Myristoyl-ACP (n-C14:0ACP) + 2 NADPH → Acyl carrier protein + CO2 + H2O + 2 NADP+ + Palmitoyl-ACP (n-C16:0ACP) | cytosol | - | SEED_fig_6666666_304737_peg_3189 | -
Fatty acid biosynthesis (n-C18:0) | 3 H+ + Malonyl-[acyl-carrier protein] + 2 NADPH + Palmitoyl-ACP (n-C16:0ACP) → Acyl carrier protein + CO2 + H2O + 2 NADP+ + Octadecanoyl-ACP (n-C18:0ACP) | cytosol | - | SEED_fig_6666666_304737_peg_3189 | -
Fatty acid biosynthesis (n-C18:1) | 2 H+ + Malonyl-[acyl-carrier protein] + NADPH + Palmitoyl-ACP (n-C16:0ACP) → Acyl carrier protein + CO2 + H2O + NADP+ + Cis-octadec-11-enoyl-[acyl-carrier protein] (n-C18:1) | cytosol | - | SEED_fig_6666666_304737_peg_3189 | -
KAS HP2 | 2 H+ + Malonyl-[acyl-carrier protein] + NADPH + Palmitoyl-ACP (n-C16:0ACP) → (R)-3-Hydroxyoctadecanoyl-[acyl-carrier protein] + Acyl carrier protein + CO2 + NADP+ | cytosol | - | SEED_fig_6666666_304737_peg_3189 or SEED_fig_6666666_304737_peg_726 | -
Fatty acid biosynthesis (n-C16:1) | 2 H+ + Malonyl-[acyl-carrier protein] + Myristoyl-ACP (n-C14:0ACP) + NADPH → Acyl carrier protein + CO2 + H2O + Cis-hexadec-9-enoyl-[acyl-carrier protein] (n-C16:1) + NADP+ | cytosol | - | SEED_fig_6666666_304737_peg_3189 | -
KAS HP | 2 H+ + Malonyl-[acyl-carrier protein] + Myristoyl-ACP (n-C14:0ACP) + NADPH → R-3-hydroxypalmitoyl-[acyl-carrier protein] + Acyl carrier protein + CO2 + NADP+ | cytosol | - | SEED_fig_6666666_304737_peg_3189 | -
Fatty acid biosynthesis (n-C14:1) | Dodecanoyl-ACP (n-C12:0ACP) + 2 H+ + Malonyl-[acyl-carrier protein] + NADPH → Acyl carrier protein + CO2 + H2O + NADP+ + Cis-tetradec-7-enoyl-[acyl-carrier protein] (n-C14:1) | cytosol | - | SEED_fig_6666666_304737_peg_3189 | -
C180SN | Acetoacetyl-ACP + 23 H+ + 7 Malonyl-[acyl-carrier protein] + 16 NADPH → 7 Acyl carrier protein + 7 CO2 + 8 H2O + 16 NADP+ + Octadecanoyl-ACP (n-C18:0ACP) | cytosol | - | SEED_fig_6666666_304737_peg_726 | -
B-ketoacyl synthetase (octadecanoate) | Acetyl-CoA + 23 H+ + 8 Malonyl-CoA + 16 NADPH → 8 CO2 + 9 CoA + 7 H2O + 16 NADP+ + Octadecanoate (n-C18:0) | cytosol | 2.3.1.41 | SEED_fig_6666666_304737_peg_3083 or SEED_fig_6666666_304737_peg_3206 or (SEED_fig_6666666_304737_peg_3083 and SEED_fig_6666666_304737_peg_3206) | -
B-ketoacyl synthetase (n-C18:1) | Acetyl-CoA + 22 H+ + 8 Malonyl-CoA + 15 NADPH → 8 CO2 + 9 CoA + 7 H2O + 15 NADP+ + Octadecenoate (n-C18:1) | cytosol | - | SEED_fig_6666666_304737_peg_3083 or SEED_fig_6666666_304737_peg_3206 or (SEED_fig_6666666_304737_peg_3083 and SEED_fig_6666666_304737_peg_3206) | -
B-ketoacyl synthetase (n-C16:1) | Acetyl-CoA + 19 H+ + 7 Malonyl-CoA + 13 NADPH → 7 CO2 + 8 CoA + 6 H2O + Hexadecenoate (n-C16:1) + 13 NADP+ | cytosol | - | SEED_fig_6666666_304737_peg_3083 or SEED_fig_6666666_304737_peg_3206 or (SEED_fig_6666666_304737_peg_3083 and SEED_fig_6666666_304737_peg_3206) | -